Organism: Rattus norvegicus
Category: Metabolic
Propagated by homology from PW024406

## Reactions among these elements
1. Dihydroxyacetone phosphate + NADH => Glycerol 3-phosphate + NAD; catalyst: Glycerol-3-phosphate dehydrogenase [NAD(+)], cytoplasmic
2. Erucoyl-CoA + Glycerol 3-phosphate => Coenzyme A + LysoPA(22:1(13Z)/0:0); catalyst: Glycerol-3-phosphate acyltransferase (Gpat2)
3. LysoPA(22:1(13Z)/0:0) + cis-Vaccenoyl-CoA => Coenzyme A + PA(22:1(13Z)/18:1(11Z)); catalyst: 1-Acyl-sn-glycerol-3-phosphate acyltransferase
4. PA(22:1(13Z)/18:1(11Z)) + Water => DG(22:1(13Z)/18:1(11Z)/0:0) + Phosphate; catalyst: Phosphatidate phosphatase
5. DG(22:1(13Z)/18:1(11Z)/0:0) + Adrenoyl-CoA => TG(22:1(13Z)/18:1(11Z)/22:4(7Z,10Z,13Z,16Z)) + Coenzyme A; catalyst: Diacylglycerol O-acyltransferase

## Proteins
Glycerol-3-phosphate dehydrogenase [NAD(+)], cytoplasmic (Gpd1, Q5I0F4)

## Metabolites
Adrenoyl-CoA; cis-Vaccenoyl-CoA; Coenzyme A; DG(22:1(13Z)/18:1(11Z)/0:0); Dihydroxyacetone phosphate; Erucoyl-CoA; Glycerol 3-phosphate; Hydrogen Ion; LysoPA(22:1(13Z)/0:0); NAD; NADH; PA(22:1(13Z)/18:1(11Z)); Phosphate; TG(22:1(13Z)/18:1(11Z)/22:4(7Z,10Z,13Z,16Z)); Water

## Summary
A triglyceride (TG, triacylglycerol, TAG, or triacylglyceride) is an ester derived from glycerol and three fatty acids. Triglycerides are the main constituents of body fat in humans and other animals, as well as vegetable fat. They are also present in the blood to enable the bidirectional transference of adipose fat and blood glucose from the liver, and are a major component of human skin oils. (Wikipedia) De novo biosynthesis of triglycerides is also known as the phosphatidic acid pathway, and it is mainly associated with the liver and adipose tissue. All membrane-localized enzymes are coloured dark green in the image. First, dihydroxyacetone phosphate (or glycerone phosphate) from glycolysis is used by the cytosolic enzyme glycerol-3-phosphate dehydrogenase [NAD(+)] to synthesize sn-glycerol 3-phosphate. Second, the mitochondrial outer membrane enzyme glycerol-3-phosphate acyltransferase esterifies an acyl-group to the sn-1 position of sn-glycerol 3-phosphate to form 1-acyl-sn-glycerol 3-phosphate (lysophosphatidic acid or LPA). The next three steps are localized to the endoplasmic reticulum membrane. The enzyme 1-acyl-sn-glycerol-3-phosphate acyltransferase converts LPA into phosphatidic acid (1,2-diacyl-sn-glycerol 3-phosphate) by esterifying an acyl-group to the sn-2 position of the glycerol backbone. Next, magnesium-dependent phosphatidate phosphatase catalyzes the conversion of phosphatidic acid into diacylglycerol. Last, the enzyme diacylglycerol O-acyltransferase synthesizes triacylglycerol from diacylglycerol and a fatty acyl-CoA.

Pathway: De Novo Triacylglycerol Biosynthesis TG(22:1(13Z)/18:1(11Z)/22:4(7Z,10Z,13Z,16Z)) (PW174023)